A KEGG organism pathway
Organism: Bacillus velezensis TrigoCor1448 (Prokaryotes > Bacteria > Bacilli > Bacillus)
Projected from a reference pathway through KEGG orthologs, so not all of it need apply to this organism.

Genes
  AJ82_07565: DNA repair protein [K10979]
  ligD (AJ82_07560): ATP-dependent DNA ligase [K01971; EC 6.5.1.1]

The pathway described above: Non-homologous end-joining - Bacillus velezensis TrigoCor1448
KEGG pathway bamt03450
Class: Genetic Information Processing > Replication and repair

Nonhomologous end joining (NHEJ) eliminates DNA double-strand breaks (DSBs) by direct ligation. NHEJ involves binding of the KU heterodimer to double-stranded DNA ends, recruitment of DNA-PKcs (MRX complex in yeast), processing of ends, and recruitment of the DNA ligase IV (LIG4)-XRCC4 complex, which brings about ligation. A recent study shows that bacteria accomplish NHEJ using just two proteins (Ku and DNA ligase), whereas eukaryotes require many factors. NHEJ repairs DSBs at all stages of the cell cycle, bringing about the ligation of two DNA DSBs without the need for sequence homology, and so is error-prone.
